ecModel_batch (SysBioChalmers/EnzymeConstrained_humanModels): Heme degradation
Organism: Homo sapiens
4 reactions and 3 genes.

1. Heme Oxygenase 1 (arm) (arm_HOXG)
   5 H+ + heme + 3 NADPH + 3 O2 → pmet_HOXG  (cytosol)
   Genes: HMOX1 or HMOX2

2. Heme Oxygenase 1 (No1) (HOXGNo1)
   pmet_HOXG [cytosol] + 0.0047646 prot_P09601 [extracellular] → biliverdin [cytosol] + CO [cytosol] + Fe2+ [cytosol] + 3 H2O [cytosol] + 3 NADP+ [cytosol]
   Genes: HMOX1

3. Heme Oxygenase 1 (No2) (HOXGNo2)
   pmet_HOXG [cytosol] + 0.0047646 prot_P30519 [extracellular] → biliverdin [cytosol] + CO [cytosol] + Fe2+ [cytosol] + 3 H2O [cytosol] + 3 NADP+ [cytosol]
   Genes: HMOX2

4. Bilirubin Di-Glucuronide Production (No1) (BIDGLCURrNo1)
   bilirubin-monoglucuronoside [endoplasmic reticulum] + UDP-glucuronate [endoplasmic reticulum] + 1.9399e-07 prot_Q9HAW9 [extracellular] → bilirubin-bisglucuronoside [endoplasmic reticulum] + UDP [endoplasmic reticulum]
   Genes: ENSG00000242366

Genes: HMOX1, HMOX2, ENSG00000242366